Chlorocyclohexane and chlorobenzene degradation in an organism or community that the file does not name
Subsystem of 699034.5.PATRIC.KEGGprot.bhi (csbl/cdifficile_diet_interactions), a genome-scale metabolic model of an organism or community that the file does not name. It holds 7 reactions and 4 genes.
The model file names no subsystems; reactions are grouped by the subsystem or pathway that their identifiers have in BiGG, VMH, KEGG or MetaCyc, so a group may be only a fragment of its pathway.
Identifiers like pdx:Psed_0821 are KEGG genes, often of other species, which seem to stand in for this genome's matching genes.

1. rxn03691, EC 5.5.1.1
   3-Chloro-cis,cis-muconate + H+ ⇌ Protoanemonin + Cl- + CO2  (cytosol)
   Genes: pdx:Psed_0821

2. Chloroacetic acid halidohydrolase, EC 3.8.1.2, 3.8.1.3
   H2O + Chloroacetic acid ⇌ H+ + Cl- + Glycolate  (cytosol)
   Genes: cdc:CD196_1657

3. Protoanemonin lactonohydrolase, EC 3.1.1.45
   H2O + Protoanemonin ⇌ cis-Acetylacrylate + H+  (cytosol)
   Genes: pla:Plav_2252 or mgy:MGMSRv2__3679

4. 4-carboxymethylenebut-2-en-4-olide lactonohydrolase, EC 3.1.1.45
   trans-4-Carboxymethylenebut-2-en-4-olide + H2O ⇌ Maleylacetate + H+  (cytosol)
   Genes: pla:Plav_2252 or mgy:MGMSRv2__3679

5. 4-Carboxymethylenebut-2-en-4-olide lactonohydrolase, EC 3.1.1.45
   4-Carboxymethylenebut-2-en-4-olide + H2O ⇌ H+ + Maleylacetate  (cytosol)
   Genes: pla:Plav_2252 or mgy:MGMSRv2__3679

6. 4-carboxymethylenebut-2-en-4-olide lactonohydrolase, EC 3.1.1.45
   2,5-Dichloro-carboxymethylenebut-2-en-4-olide + H2O → 2,5-Dichloro-4-oxohex-2-enedioate + H+  (cytosol)
   Genes: pla:Plav_2252 or mgy:MGMSRv2__3679

7. 2,3,5-trichlorodienelactone lactonohydrolase, EC 3.1.1.45
   2,3,5-Trichlorodienelactone + H2O → 2,3,5-Trichloromaleylacetate + H+  (cytosol)
   Genes: pla:Plav_2252 or mgy:MGMSRv2__3679

Genes: pdx:Psed_0821, cdc:CD196_1657, pla:Plav_2252, mgy:MGMSRv2__3679